One subsystem of iJL208 with inactive CHTNDAe (jclachance/iJL208), a genome-scale metabolic model of an organism or community that the file does not name: 5 reactions and 4 genes.

1. Acyl-(acyl carrier protein):phosphate acyltransferase (C18:0)
   H+ + Octadecanoyl-ACP (n-C18:0ACP) + Phosphate => acyl carrier protein + Octadecanoyl-phosphate (n-C18:0)  (cytosol)
   Genes: plsX [Mfl230]

2. Acyl-phosphate:glycerol-3-phosphate acyltransferase (C18:0)
   Glycerol 3-phosphate + Octadecanoyl-phosphate (n-C18:0) => 1-octadecanoyl-sn-glycerol 3-phosphate + H+ + Phosphate  (cytosol)
   Genes: ygiH [Mfl337]

3. 1-octadecanoyl-sn-glycerol 3-phosphate O-acyltransferase (n-C18:0), EC 2.3.1.51
   1-octadecanoyl-sn-glycerol 3-phosphate + Octadecanoyl-ACP (n-C18:0ACP) => acyl carrier protein + 1,2-dioctadecanoyl-sn-glycerol 3-phosphate/Phosphatidic acid  (cytosol)
   Genes: Mfl382

4. Phosphatidate phosphatase
   H2O + 1,2-dioctadecanoyl-sn-glycerol 3-phosphate/Phosphatidic acid <=> 1,2-Diacyl-sn-glycerol + Phosphate  (cytosol)

5. NAD-dependent glycerol-3-phosphate dehydrogenase, EC 1.1.1.8, 1.1.1.94
   Glycerol 3-phosphate + NAD+ <=> Dihydroxyacetone phosphate + H+ + NADH  (cytosol)
   Genes: gpsA [Mfl200]

Genes: plsX, Mfl382, ygiH, gpsA

Subsystem: Glycerophospholipid Metabolism